EMBL GEMs Phocaeicola abscessus CCUG 55929: Nucleotide Salvage Pathway
Organism: Phocaeicola abscessus CCUG 55929
96 reactions and 37 genes.
The model file names no subsystems; reactions are grouped by the subsystem or pathway that their identifiers have in BiGG, VMH, KEGG or MetaCyc, so a group may be only a fragment of its pathway.

1. 2',3'-cyclic-nucleotide phosphodiesterase (CMP) (periplasm), EC 3.1.4.16
   2',3'-Cyclic CMP + H2O => 3'-cmp + H+  (periplasm)
   Genes: BN102_RS09830 [WP_019208976_1]

2. 3'-nucleotidase (CMP) (periplasm), EC 3.1.3.6
   3'-cmp + H2O => Cytidine + Phosphate  (periplasm)
   Genes: BN102_RS09830 [WP_019208976_1]

3. 2',3'-cyclic-nucleotide phosphodiesterase (AMP) (periplasm), EC 3.1.4.16
   2',3'-Cyclic AMP + H2O => 3'-AMP + H+  (periplasm)
   Genes: BN102_RS09830 [WP_019208976_1]

4. 3'-nucleotidase (AMP) (periplasm), EC 3.1.3.6
   3'-AMP + H2O => Adenosine + Phosphate  (periplasm)
   Genes: BN102_RS09830 [WP_019208976_1]

5. 2',3'-cyclic-nucleotide phosphodiesterase (GMP) (periplasm), EC 3.1.4.16
   2',3'-Cyclic GMP + H2O => 3'-GMP + H+  (periplasm)
   Genes: BN102_RS09830 [WP_019208976_1]

6. 3'-nucleotidase (GMP) (periplasm), EC 3.1.3.6
   3'-GMP + H2O => Guanosine + Phosphate  (periplasm)
   Genes: BN102_RS09830 [WP_019208976_1]

7. Adenylate kinase, EC 2.7.4.3
   AMP + ATP <=> 2 ADP  (cytosol)
   Genes: BN102_RS03050 [WP_019207604_1]

8. Adentylate kinase (GTP), EC 2.7.4.4
   AMP + GTP <=> ADP + GDP  (cytosol)
   Genes: gmk [WP_019207552_1] or BN102_RS03050 [WP_019207604_1]

9. AMP nucleosidase, EC 3.2.2.4
   AMP + H2O => Adenine + Alpha-D-Ribose 5-phosphate  (cytosol)
   Genes: BN102_RS04120 [WP_019207822_1]

10. Adenine phosphoribosyltransferase, EC 2.4.2.8
   Adenine + 5-Phospho-alpha-D-ribose 1-diphosphate => AMP + Diphosphate  (cytosol)
   Genes: BN102_RS01765 [WP_019207342_1]

11. Purine-nucleoside phosphorylase (Adenosine), EC 2.4.2.1
   Adenosine + Phosphate <=> Adenine + Alpha-D-Ribose 1-phosphate  (cytosol)
   Genes: BN102_RS07590 [WP_019208523_1]

12. Purine-nucleoside phosphorylase (Deoxyadenosine), EC 2.4.2.1
   Deoxyadenosine + Phosphate <=> 2-Deoxy-D-ribose 1-phosphate + Adenine  (cytosol)
   Genes: BN102_RS07590 [WP_019208523_1]

13. Deoxyuridine phosphorylase, EC 2.4.2.4
   Deoxyuridine + Phosphate <=> 2-Deoxy-D-ribose 1-phosphate + Uracil  (cytosol)
   Genes: BN102_RS07590 [WP_019208523_1]

14. Purine-nucleoside phosphorylase (Deoxyguanosine), EC 2.4.2.4
   Deoxyguanosine + Phosphate <=> 2-Deoxy-D-ribose 1-phosphate + Guanine  (cytosol)
   Genes: BN102_RS07590 [WP_019208523_1]

15. Purine-nucleoside phosphorylase (Deoxyinosine), EC 2.4.2.4
   Deoxyinosine + Phosphate <=> 2-Deoxy-D-ribose 1-phosphate + Hypoxanthine  (cytosol)
   Genes: BN102_RS07590 [WP_019208523_1]

16. Hypoxanthine phosphoribosyltransferase (Hypoxanthine), EC 2.4.2.8
   Hypoxanthine + 5-Phospho-alpha-D-ribose 1-diphosphate => IMP + Diphosphate  (cytosol)
   Genes: hpt [WP_019207603_1]

17. 5'-nucleotidase (IMP), EC 3.1.3.5
   H2O + IMP => Inosine + Phosphate  (cytosol)
   Genes: surE [WP_019208387_1] or BN102_RS03315 [WP_021312288_1]

18. Purine-nucleoside phosphorylase (Inosine), EC 2.4.2.15
   Inosine + Phosphate <=> Hypoxanthine + Alpha-D-Ribose 1-phosphate  (cytosol)
   Genes: BN102_RS07590 [WP_019208523_1]

19. Purine-nucleoside phosphorylase (Guanosine), EC 2.4.2.15
   Guanosine + Phosphate <=> Guanine + Alpha-D-Ribose 1-phosphate  (cytosol)
   Genes: BN102_RS07590 [WP_019208523_1]

20. Guanine deaminase, EC 3.5.4.3
   Guanine + H+ + H2O => Ammonium + Xanthine  (cytosol)
   Genes: BN102_RS08100 [WP_019208621_1]

21. Purine-nucleoside phosphorylase (Xanthosine), EC 2.4.2.1
   Phosphate + Xanthosine <=> Alpha-D-Ribose 1-phosphate + Xanthine  (cytosol)
   Genes: BN102_RS07590 [WP_019208523_1]

22. Guanine phosphoribosyltransferase, EC 2.4.2.8
   Guanine + 5-Phospho-alpha-D-ribose 1-diphosphate => GMP + Diphosphate  (cytosol)
   Genes: hpt [WP_019207603_1]

23. Guanylate kinase (GMP:ATP), EC 2.7.4.8
   ATP + GMP <=> ADP + GDP  (cytosol)
   Genes: gmk [WP_019207552_1]

24. 5'-nucleotidase (GMP), EC 3.1.3.5
   GMP + H2O => Guanosine + Phosphate  (cytosol)
   Genes: BN102_RS03310 [WP_019207656_1] or surE [WP_019208387_1] or BN102_RS03315 [WP_021312288_1]

25. Uracil phosphoribosyltransferase, EC 2.4.2.9
   5-Phospho-alpha-D-ribose 1-diphosphate + Uracil => Diphosphate + UMP  (cytosol)
   Genes: upp [WP_019207056_1]

26. 5'-nucleotidase (UMP), EC 3.1.3.5
   H2O + UMP => Phosphate + Uridine  (cytosol)
   Genes: BN102_RS03310 [WP_019207656_1] or surE [WP_019208387_1] or BN102_RS07990 [WP_019208601_1] or BN102_RS03315 [WP_021312288_1]

27. Uridine kinase  ATPUridine, EC 2.7.1.48
   ATP + Uridine => ADP + H+ + UMP  (cytosol)
   Genes: BN102_RS00390 [WP_021311209_1]

28. UMP kinase, EC 2.7.4.4
   ATP + UMP <=> ADP + UDP  (cytosol)
   Genes: cmk [WP_019208329_1] or pyrH [WP_019209087_1]

29. Uridine kinase (GTP:Uridine), EC 2.7.1.48
   GTP + Uridine => GDP + H+ + UMP  (cytosol)
   Genes: BN102_RS00390 [WP_021311209_1]

30. Ap4A synthetase, EC 2.7.7
   2 ATP + H+ => P1,P4-Bis(5'-adenosyl) tetraphosphate + Diphosphate  (cytosol)
   Genes: lysS [WP_019207849_1]

31. Ap4A hydrolase, EC 3.6.1.41
   P1,P4-Bis(5'-adenosyl) tetraphosphate + H2O => 2 ADP + 2 H+  (cytosol)

32. ATP amine hydrolysis (spontaneous), EC 3.5.4.18
   ATP + H+ + H2O => ITP + Ammonium  (cytosol)
   Genes: none (spontaneous)

33. Adentylate kinase (ITP)
   AMP + ITP <=> ADP + IDP  (cytosol)
   Genes: BN102_RS03050 [WP_019207604_1]

34. Nucleoside-triphosphatase (ITP), EC 3.6.1.5
   H2O + ITP => H+ + IDP + Phosphate  (cytosol)
   Genes: rsgA [WP_021311840_1]

35. Nucleoside triphosphate pyrophosphorylase (itp), EC 3.6.1.8
   H2O + ITP => H+ + IMP + Diphosphate  (cytosol)
   Genes: mazG [WP_019208161_1]

36. CMP nucleosidase, EC 3.2.2.10
   CMP + H2O => Cytosine + Alpha-D-Ribose 5-phosphate  (cytosol)

37. Cytosine deaminase, EC 3.5.4.1
   Cytosine + H+ + H2O => Ammonium + Uracil  (cytosol)
   Genes: BN102_RS07910 [WP_019208585_1]

38. Cytidylate kinase (CMP), EC 2.7.4.25
   ATP + CMP <=> ADP + CDP  (cytosol)
   Genes: cmk [WP_019208329_1]

39. Ribonucleoside-diphosphate reductase (CDP), EC 1.17.4.1
   CDP + Reduced thioredoxin => DCDP + H2O + Oxidized thioredoxin  (cytosol)
   Genes: BN102_RS05325 [WP_019208068_1] or trxA [WP_019208590_1]

40. Cytidylate kinase (dCMP), EC 2.7.4.25
   ATP + DCMP <=> ADP + DCDP  (cytosol)
   Genes: cmk [WP_019208329_1]

41. Diguanylate cyclase
   2 GTP => 2 Diphosphate + Cyclic diguanosine monophosphate  (cytosol)
   Genes: BN102_RS00410 [WP_019207066_1] or BN102_RS07675 [WP_019208539_1] or BN102_RS05260 [WP_035455977_1] or BN102_RS01520 [WP_051007699_1]

42. GTP diphosphohydrolase, EC 3.6.1.5
   GTP + 2 H2O => GMP + 2 H+ + 2 Phosphate  (cytosol)
   Genes: BN102_RS04630 [WP_021311635_1]

43. GTP amine hydrolysis (spontaneous)
   GTP + H+ + H2O => Ammonium + XTP  (cytosol)
   Genes: none (spontaneous)

44. Nucleoside triphosphate pyrophosphorylase (xtp), EC 3.6.1.66
   H2O + XTP => H+ + Diphosphate + Xanthosine 5'-phosphate  (cytosol)
   Genes: BN102_RS01930 [WP_019207376_1]

45. 5'-nucleotidase (XMP), EC 3.1.3.5
   H2O + Xanthosine 5'-phosphate => Phosphate + Xanthosine  (cytosol)
   Genes: BN102_RS03310 [WP_019207656_1] or surE [WP_019208387_1] or BN102_RS03315 [WP_021312288_1]

46. Linear diguanylate phosphodiesterase
   H2O + 5-Phosphoguanylyl(3->5)guanosine => 2 GMP + H+  (cytosol)

47. Nucleoside-diphosphate kinase (ATP:UDP), EC 2.7.4.6
   ATP + UDP <=> ADP + UTP  (cytosol)

48. Nucleoside triphosphate pyrophosphorylase (utp), EC 3.6.1.8
   H2O + UTP => H+ + Diphosphate + UMP  (cytosol)
   Genes: mazG [WP_019208161_1]

49. Ribonucleoside triphosphate reductase  UTP, EC 1.17.4.2
   Reduced thioredoxin + UTP => DUTP + H2O + Oxidized thioredoxin  (cytosol)
   Genes: nrdD [WP_035456558_1]

50. DUTP diphosphatase, EC 3.6.1.23
   DUTP + H2O => DUMP + H+ + Diphosphate  (cytosol)
   Genes: dut [WP_019207524_1]

51. 5'-nucleotidase (dUMP), EC 3.1.3.89
   DUMP + H2O => Deoxyuridine + Phosphate  (cytosol)
   Genes: BN102_RS03310 [WP_019207656_1] or surE [WP_019208387_1] or BN102_RS07990 [WP_019208601_1] or BN102_RS03315 [WP_021312288_1]

52. Deoxyuridine kinase (ATP:Deoxyuridine), EC 2.7.1.21
   ATP + Deoxyuridine => ADP + DUMP + H+  (cytosol)
   Genes: BN102_RS07975 [WP_021311721_1]

53. Thymidylate synthase, EC 2.1.1.45
   DUMP + 5,10-Methylenetetrahydrofolate => 7,8-Dihydrofolate + DTMP  (cytosol)
   Genes: BN102_RS06680 [WP_019208341_1]

54. DTMP kinase, EC 2.7.4.9
   ATP + DTMP <=> ADP + DTDP  (cytosol)

55. Nucleoside-diphosphate kinase (ATP:dTDP), EC 2.7.4.6
   ATP + DTDP <=> ADP + DTTP  (cytosol)

56. Nucleoside triphosphate pyrophosphorylase (dttp), EC 3.6.1.19
   DTTP + H2O => DTMP + H+ + Diphosphate  (cytosol)
   Genes: mazG [WP_019208161_1]

57. 5'-nucleotidase (dTMP), EC 3.1.3.89
   DTMP + H2O => Phosphate + Thymidine  (cytosol)
   Genes: BN102_RS03310 [WP_019207656_1] or surE [WP_019208387_1] or BN102_RS07990 [WP_019208601_1] or BN102_RS03315 [WP_021312288_1]

58. Thymidine kinase (ATP:thymidine), EC 2.7.1.21
   ATP + Thymidine => ADP + DTMP + H+  (cytosol)
   Genes: BN102_RS07975 [WP_021311721_1]

59. Uridylate kinase (dUMP), EC 2.7.4.9
   ATP + DUMP <=> ADP + DUDP  (cytosol)
   Genes: cmk [WP_019208329_1] or pyrH [WP_019209087_1]

60. Nicotinate-nucleotide adenylyltransferase, EC 2.7.7.18
   ATP + H+ + Nicotinate D-ribonucleotide <=> Deamino-NAD+ + Diphosphate  (cytosol)
   Genes: BN102_RS01215 [WP_019207227_1] or WP_019207553.1

61. 5'-nucleotidase (dIMP) (periplasm)
   DIMP + H2O => Deoxyinosine + Phosphate  (periplasm)
   Genes: BN102_RS03315 [WP_021312288_1]

62. 5'-nucleotidase (dUMP), EC 3.1.3.89
   DUMP + H2O => Deoxyuridine + Phosphate  (periplasm)
   Genes: BN102_RS03315 [WP_021312288_1]

63. 5'-nucleotidase (UMP), EC 3.1.3.5
   H2O + UMP => Phosphate + Uridine  (periplasm)
   Genes: BN102_RS03315 [WP_021312288_1]

64. 5'-nucleotidase (dCMP), EC 3.1.3.89
   DCMP + H2O => Deoxycytidine + Phosphate  (periplasm)
   Genes: BN102_RS03315 [WP_021312288_1]

65. 5'-nucleotidase (CMP), EC 3.1.3.91
   CMP + H2O => Cytidine + Phosphate  (cytosol)
   Genes: BN102_RS03310 [WP_019207656_1] or surE [WP_019208387_1] or BN102_RS03315 [WP_021312288_1]

66. Cytidine deaminase, EC 3.5.4.5
   Cytidine + H+ + H2O => Ammonium + Uridine  (cytosol)
   Genes: cdd [WP_019207959_1]

67. Cytidine kinase (GTP), EC 2.7.1.48
   Cytidine + GTP => CMP + GDP + H+  (cytosol)
   Genes: BN102_RS00390 [WP_021311209_1]

68. 5'-nucleotidase (dAMP), EC 3.1.3.89
   DAMP + H2O => Deoxyadenosine + Phosphate  (periplasm)
   Genes: BN102_RS03315 [WP_021312288_1]

69. 5'-nucleotidase (AMP), EC 3.1.3.5
   AMP + H2O => Adenosine + Phosphate  (cytosol)
   Genes: BN102_RS03310 [WP_019207656_1] or surE [WP_019208387_1] or BN102_RS03315 [WP_021312288_1]

70. Adenosine kinase, EC 2.7.1.74
   Adenosine + ATP => ADP + AMP + H+  (cytosol)
   Genes: BN102_RS03050 [WP_019207604_1]

71. 5'-nucleotidase (dGMP), EC 3.1.3.89
   DGMP + H2O => Deoxyguanosine + Phosphate  (periplasm)
   Genes: BN102_RS03315 [WP_021312288_1]

72. Nucleoside-triphosphatase (GTP), EC 3.6.5.6
   GTP + H2O => GDP + H+ + Phosphate  (cytosol)
   Genes: rsgA [WP_021311840_1]

73. Nucleoside-triphosphatase (CTP), EC 3.6.1.5
   CTP + H2O => CDP + H+ + Phosphate  (cytosol)
   Genes: rsgA [WP_021311840_1]

74. Nucleoside triphosphate pyrophosphorylase (gtp), EC 3.6.1.8
   GTP + H2O => GMP + H+ + Diphosphate  (cytosol)
   Genes: mazG [WP_019208161_1]

75. Nucleoside triphosphate pyrophosphorylase (ctp), EC 3.6.1.8
   CTP + H2O => CMP + H+ + Diphosphate  (cytosol)
   Genes: mazG [WP_019208161_1]

76. Nucleoside triphosphate pyrophosphorylase (atp), EC 3.6.1.8
   ATP + H2O => AMP + H+ + Diphosphate  (cytosol)
   Genes: mazG [WP_019208161_1]

77. Pyruvate kinase(2), EC 2.7.1.40
   H+ + Phosphoenolpyruvate + UDP => Pyruvate + UTP  (cytosol)

78. Ribonucleoside-diphosphate reductase (ADP), EC 1.17.4.1
   ADP + Reduced thioredoxin => DADP + H2O + Oxidized thioredoxin  (cytosol)
   Genes: BN102_RS05325 [WP_019208068_1] or trxA [WP_019208590_1]

79. Deoxyadenylate kinase, EC 2.7.4.3
   ATP + DAMP <=> ADP + DADP  (cytosol)
   Genes: BN102_RS02975 [WP_019207589_1] or BN102_RS03050 [WP_019207604_1]

80. Ribonucleoside-diphosphate reductase (GDP), EC 1.17.4.1
   GDP + Reduced thioredoxin => DGDP + H2O + Oxidized thioredoxin  (cytosol)
   Genes: BN102_RS05325 [WP_019208068_1] or trxA [WP_019208590_1]

81. Deoxyguanylate kinase (dGMP:ATP), EC 2.7.4.8
   ATP + DGMP <=> ADP + DGDP  (cytosol)
   Genes: gmk [WP_019207552_1]

82. Ribonucleoside-diphosphate reductase (UDP), EC 1.17.4.1
   Reduced thioredoxin + UDP => DUDP + H2O + Oxidized thioredoxin  (cytosol)
   Genes: BN102_RS05325 [WP_019208068_1] or trxA [WP_019208590_1]

83. Ribonucleoside triphosphate reductase  ATP, EC 1.17.4.2
   ATP + Reduced thioredoxin => DATP + H2O + Oxidized thioredoxin  (cytosol)
   Genes: nrdD [WP_035456558_1]

84. DATP amine hydrolysis (spontaneous)
   DATP + H+ + H2O => DITP + Ammonium  (cytosol)
   Genes: none (spontaneous)

85. Nucleoside triphosphate pyrophosphorylase (ditp), EC 3.6.1.66
   DITP + H2O => DIMP + H+ + Diphosphate  (cytosol)
   Genes: BN102_RS01930 [WP_019207376_1] or mazG [WP_019208161_1]

86. 5'-nucleotidase (dIMP)
   DIMP + H2O => Deoxyinosine + Phosphate  (cytosol)
   Genes: surE [WP_019208387_1]

87. Nucleoside triphosphate pyrophosphorylase (datp), EC 3.6.1.19
   DATP + H2O => DAMP + H+ + Diphosphate  (cytosol)
   Genes: mazG [WP_019208161_1]

88. 5'-nucleotidase (dAMP), EC 3.1.3.89
   DAMP + H2O => Deoxyadenosine + Phosphate  (cytosol)
   Genes: BN102_RS03310 [WP_019207656_1] or surE [WP_019208387_1] or BN102_RS03315 [WP_021312288_1]

89. Ribonucleoside triphosphate reductase  GTP, EC 1.17.4.2
   GTP + Reduced thioredoxin => DGTP + H2O + Oxidized thioredoxin  (cytosol)
   Genes: nrdD [WP_035456558_1]

90. Nucleoside triphosphate pyrophosphorylase (dgtp), EC 3.6.1.19
   DGTP + H2O => DGMP + H+ + Diphosphate  (cytosol)
   Genes: mazG [WP_019208161_1]

91. 5'-nucleotidase (dGMP), EC 3.1.3.89
   DGMP + H2O => Deoxyguanosine + Phosphate  (cytosol)
   Genes: BN102_RS03310 [WP_019207656_1] or surE [WP_019208387_1] or BN102_RS03315 [WP_021312288_1]

92. Nucleoside triphosphate tripolyhydrolase, EC 3.1.5.1
   DGTP + H2O => Deoxyguanosine + Inorganic triphosphate  (cytosol)
   Genes: BN102_RS02650 [WP_021312276_1]

93. Ribonucleoside triphosphate reductase  CTP, EC 1.17.4.2
   CTP + Reduced thioredoxin => DCTP + H2O + Oxidized thioredoxin  (cytosol)
   Genes: nrdD [WP_035456558_1]

94. Nucleoside triphosphate pyrophosphorylase (dctp), EC 3.6.1.65
   DCTP + H2O => DCMP + H+ + Diphosphate  (cytosol)
   Genes: mazG [WP_019208161_1]

95. 5'-nucleotidase (dCMP), EC 3.1.3.89
   DCMP + H2O => Deoxycytidine + Phosphate  (cytosol)
   Genes: BN102_RS03310 [WP_019207656_1] or surE [WP_019208387_1] or BN102_RS03315 [WP_021312288_1]

96. Deoxycytidine deaminase, EC 3.5.4.5
   Deoxycytidine + H+ + H2O => Deoxyuridine + Ammonium  (cytosol)
   Genes: cdd [WP_019207959_1]

Genes: BN102_RS09830, BN102_RS03050, gmk, BN102_RS01765, BN102_RS04120, lysS, BN102_RS07910, cdd, BN102_RS00390, cmk, BN102_RS02975, BN102_RS00410, BN102_RS07675, BN102_RS05260, BN102_RS01520, BN102_RS07975, BN102_RS07590, dut, BN102_RS04630, BN102_RS08100, hpt, BN102_RS01215, WP_019207553.1, BN102_RS03310, surE, BN102_RS07990, BN102_RS03315, rsgA, mazG, BN102_RS01930, BN102_RS02650, BN102_RS05325, trxA, nrdD, BN102_RS06680, pyrH, upp